Cardiolipin Biosynthesis CL(18:2(9Z,12Z)/18:1(11Z)/22:5(7Z,10Z,13Z,16Z,19Z)/22:5(7Z,10Z,13Z,16Z,19Z)) (SMP0029359, PW030236)

Organism: Homo sapiens
Category: Metabolic

Summary:
Cardiolipin (CL) is an important component of the inner mitochondrial membrane where it constitutes about 20% of the total lipid composition. It is essential for the optimal function of numerous enzymes that are involved in mitochondrial energy metabolism. (Wikipedia) Cardiolipin biosynthesis occurs mainly in the mitochondria, but there also exists an alternative synthesis route for CDP-diacylglycerol that takes place in the endoplasmic reticulum. This second route may supplement this pathway. All membrane-localized enzymes are coloured dark green in the image. First, dihydroxyacetone phosphate (or glycerone phosphate) from glycolysis is used by the cytosolic enzyme glycerol-3-phosphate dehydrogenase [NAD(+)] to synthesize sn-glycerol 3-phosphate. Second, the mitochondrial outer membrane enzyme glycerol-3-phosphate acyltransferase esterifies an acyl-group to the sn-1 position of sn-glycerol 3-phosphate to form 1-acyl-sn-glycerol 3-phosphate (lysophosphatidic acid or LPA). Third, the enzyme 1-acyl-sn-glycerol-3-phosphate acyltransferase converts LPA into phosphatidic acid (PA or 1,2-diacyl-sn-glycerol 3-phosphate) by esterifying an acyl-group to the sn-2 position of the glycerol backbone. PA is then transferred to the inner mitochondrial membrane to continue cardiolipin synthesis. Fourth, magnesium-dependent phosphatidate cytidylyltransferase catalyzes the conversion of PA into CDP-diacylglycerol. Fifth, CDP-diacylglycerol--glycerol-3-phosphate 3-phosphatidyltransferase synthesizes phosphatidylglycerophosphate (PGP). Sixth, phosphatidylglycerophosphatase and protein-tyrosine phosphatase dephosphorylates PGP to form phosphatidylglycerol (PG). Last, cardiolipin synthase catalyzes the synthesis of cardiolipin by transferring a phosphatidyl group from a second CDP-diacylglycerol to PG. It requires a divalent metal cation cofactor.

Reactions:
1. NADH + Dihydroxyacetone phosphate + Hydrogen Ion => NAD + Glycerol 3-phosphate; catalyst: Glycerol-3-phosphate dehydrogenase [NAD(+)], cytoplasmic (GPD1)
2. Linoleoyl-CoA + Glycerol 3-phosphate => Coenzyme A + LPA(18:2(9Z,12Z)/0:0); catalyst: Glycerol-3-phosphate acyltransferase 1, mitochondrial (GPAM)
3. LPA(18:2(9Z,12Z)/0:0) + cis-Vaccenoyl-CoA => Coenzyme A + PA(18:2(9Z,12Z)/18:1(11Z)); catalyst: 1-acyl-sn-glycerol-3-phosphate acyltransferase epsilon (AGPAT5)
4. Cytidine triphosphate + PA(18:2(9Z,12Z)/18:1(11Z)) => CDP-DG(18:2(9Z,12Z)/18:1(11Z)) + Pyrophosphate; catalyst: Phosphatidate cytidylyltransferase 2 (CDS2); EC 2.7.7.41
5. CDP-DG(18:2(9Z,12Z)/18:1(11Z)) + Glycerol 3-phosphate => Cytidine monophosphate + PGP(18:2(9Z,12Z)/18:1(11Z)); catalyst: CDP-diacylglycerol--glycerol-3-phosphate 3-phosphatidyltransferase, mitochondrial (PGS1); EC 2.7.8.5
6. Water + PGP(18:2(9Z,12Z)/18:1(11Z)) => PG(18:2(9Z,12Z)/18:1(11Z)) + Phosphate; catalyst: Phosphatidylglycerophosphatase and protein-tyrosine phosphatase 1 (PTPMT1)
7. PG(18:2(9Z,12Z)/18:1(11Z)) + CDP-DG(22:5(7Z,10Z,13Z,16Z,19Z)/22:5(7Z,10Z,13Z,16Z,19Z)) => Cytidine monophosphate + CL(18:2(9Z,12Z)/18:1(11Z)/22:5(7Z,10Z,13Z,16Z,19Z)/22:5(7Z,10Z,13Z,16Z,19Z)); catalyst: Cardiolipin synthase (CRLS1)

Linked pathways:
Glycolysis via Dihydroxyacetone phosphate

Proteins:
Phosphatidate cytidylyltransferase 2 (CDS2, O95674); Cardiolipin synthase (CRLS1, Q9UJA2); CDP-diacylglycerol--glycerol-3-phosphate 3-phosphatidyltransferase, mitochondrial (PGS1, Q32NB8); Glycerol-3-phosphate acyltransferase 1, mitochondrial (GPAM, Q9HCL2); Glycerol-3-phosphate dehydrogenase [NAD(+)], cytoplasmic (GPD1, P21695); Phosphatidylglycerophosphatase and protein-tyrosine phosphatase 1 (PTPMT1, Q8WUK0); 1-acyl-sn-glycerol-3-phosphate acyltransferase epsilon (AGPAT5, Q9NUQ2)

Metabolites:
CDP-DG(18:2(9Z,12Z)/18:1(11Z)); CDP-DG(22:5(7Z,10Z,13Z,16Z,19Z)/22:5(7Z,10Z,13Z,16Z,19Z)); CL(18:2(9Z,12Z)/18:1(11Z)/22:5(7Z,10Z,13Z,16Z,19Z)/22:5(7Z,10Z,13Z,16Z,19Z)); Coenzyme A; Cytidine monophosphate; Cytidine triphosphate; Dihydroxyacetone phosphate; Glycerol 3-phosphate; Hydrogen Ion; LPA(18:2(9Z,12Z)/0:0); Linoleoyl-CoA; NAD; NADH; PA(18:2(9Z,12Z)/18:1(11Z)); PG(18:2(9Z,12Z)/18:1(11Z)); PGP(18:2(9Z,12Z)/18:1(11Z)); Phosphate; Pyrophosphate; Water; cis-Vaccenoyl-CoA

References:
PMID 16678169, PMID 21173190, PMID 22409430, PMID 18238778, PMID 16460752, PMID 24549054, PMID 7772607, PMID 14702039, PMID 17974005